Cardiolipin Biosynthesis CL(18:1(9Z)/20:5(5Z,8Z,11Z,14Z,17Z)/18:4(6Z,9Z,12Z,15Z)/16:1(9Z)) (SMP0215801, PW217494)

Organism: Homo sapiens
Category: Metabolic

Reactions among these elements
1. Dihydroxyacetone phosphate + NADH => Glycerol 3-phosphate + NAD; catalysed by Glycerol-3-phosphate dehydrogenase [NAD(+)], cytoplasmic (GPD1)
2. CDP-DG(18:1(9Z)/20:5(5Z,8Z,11Z,14Z,17Z)) + Glycerol 3-phosphate => PGP(18:1(9Z)/20:5(5Z,8Z,11Z,14Z,17Z)) + Cytidine monophosphate; catalysed by CDP-diacylglycerol--glycerol-3-phosphate 3-phosphatidyltransferase, mitochondrial
3. Oleoyl-CoA + Glycerol 3-phosphate => Coenzyme A + LysoPA(18:1(9Z)/0:0); catalysed by Glycerol-3-phosphate acyltransferase (GPAM), glycerol-3-phosphate acyltransferase
4. LysoPA(18:1(9Z)/0:0) + Eicosapentaenoyl-CoA => Coenzyme A + PA(18:1(9Z)/20:5(5Z,8Z,11Z,14Z,17Z)); catalysed by 1-Acyl-sn-glycerol-3-phosphate acyltransferase epsilon

Proteins
Glycerol-3-phosphate dehydrogenase [NAD(+)], cytoplasmic (GPD1, P21695); 1-Acyl-sn-glycerol-3-phosphate acyltransferase epsilon (AGPAT5, Q9NUQ2); Phosphatidate cytidylyltransferase 2 (CDS2, O95674); CDP-diacylglycerol--glycerol-3-phosphate 3-phosphatidyltransferase, mitochondrial (PGS1, Q32NB8); Phosphatidylglycerophosphatase and protein-tyrosine phosphatase 1 (PTPMT1, Q8WUK0); Cardiolipin synthase (CRLS1, Q9UJA2); Glycerol-3-phosphate acyltransferase

Genes in the diagram
GPAM

Metabolites
CDP-DG(18:1(9Z)/20:5(5Z,8Z,11Z,14Z,17Z)); Coenzyme A; Cytidine monophosphate; Cytidine triphosphate; Dihydroxyacetone phosphate; Eicosapentaenoyl-CoA; Glycerol 3-phosphate; Hydrogen Ion; LysoPA(18:1(9Z)/0:0); NAD; NADH; Oleoyl-CoA; PA(18:1(9Z)/20:5(5Z,8Z,11Z,14Z,17Z)); PG(16:0/16:0); PGP(18:1(9Z)/20:5(5Z,8Z,11Z,14Z,17Z)); Phosphate; Pyrophosphate; Water

Description
Cardiolipin (CL) is an important component of the inner mitochondrial membrane where it constitutes about 20% of the total lipid composition. It is essential for the optimal function of numerous enzymes that are involved in mitochondrial energy metabolism (Wikipedia). Cardiolipin biosynthesis occurs mainly in the mitochondria, but there also exists an alternative synthesis route for CDP-diacylglycerol that takes place in the endoplasmic reticulum. This second route may supplement this pathway. All membrane-localized enzymes are coloured dark green in the image. First, dihydroxyacetone phosphate (or glycerone phosphate) from glycolysis is used by the cytosolic enzyme glycerol-3-phosphate dehydrogenase [NAD(+)] to synthesize sn-glycerol 3-phosphate. Second, the mitochondrial outer membrane enzyme glycerol-3-phosphate acyltransferase esterifies an acyl-group to the sn-1 position of sn-glycerol 3-phosphate to form 1-acyl-sn-glycerol 3-phosphate (lysophosphatidic acid or LPA). Third, the enzyme 1-acyl-sn-glycerol-3-phosphate acyltransferase converts LPA into phosphatidic acid (PA or 1,2-diacyl-sn-glycerol 3-phosphate) by esterifying an acyl-group to the sn-2 position of the glycerol backbone. PA is then transferred to the inner mitochondrial membrane to continue cardiolipin synthesis. Fourth, magnesium-dependent phosphatidate cytidylyltransferase catalyzes the conversion of PA into CDP-diacylglycerol. Fifth, CDP-diacylglycerol--glycerol-3-phosphate 3-phosphatidyltransferase synthesizes phosphatidylglycerophosphate (PGP). Sixth, phosphatidylglycerophosphatase and protein-tyrosine phosphatase dephosphorylates PGP to form phosphatidylglycerol (PG). Last, cardiolipin synthase catalyzes the synthesis of cardiolipin by transferring a phosphatidyl group from a second CDP-diacylglycerol to PG. It requires a divalent metal cation cofactor.

References
PMID 16678169, PMID 21173190, PMID 22409430, PMID 18238778, PMID 24549054, PMID 7772607, PMID 14702039, PMID 17974005